One subsystem of SRR9274966.asm1 (Gibbons-Lab/2021_microbiome_course_data), a genome-scale metabolic model of an organism or community that the file does not name: 13 reactions and 8 genes.
The model file names no subsystems; reactions are grouped by the subsystem or pathway that their identifiers have in BiGG, VMH, KEGG or MetaCyc, so a group may be only a fragment of its pathway.

1. Alcohol dehydrogenase (butanol) NADP depnedent, EC 1.1.1.-, 1.1.1.1, 1.1.1.188, 1.1.1.2, 1.1.1.21
   Butanol + Nicotinamide adenine dinucleotide phosphate -> Butanal + H+ + Nicotinamide adenine dinucleotide phosphate - reduced  (cytosol)
   Genes: k141_68_1

2. Butanol synthase, EC 1.1.1.-
   Butanal + H+ + Nicotinamide adenine dinucleotide - reduced <-> 1-Butanol + Nicotinamide adenine dinucleotide  (cytosol)
   Genes: k141_68_1

3. Butanol synthase (NADPH), EC 1.1.1.-, 1.1.1.1, 1.1.1.188, 1.1.1.2, 1.1.1.21
   Butanal + H+ + Nicotinamide adenine dinucleotide phosphate - reduced -> 1-Butanol + Nicotinamide adenine dinucleotide phosphate  (cytosol)
   Genes: k141_14_25 or k141_68_1

4. 3-HYDROXYBUTYRATE-DEHYDROGENASE-RXN, EC 1.1.1.30
   (R)-3-Hydroxybutanoate + Nicotinamide adenine dinucleotide <-> Acetoacetate + H+ + Nicotinamide adenine dinucleotide - reduced  (cytosol)
   Genes: k141_54_56

5. BNOCA
   Butanoyl-CoA + H+ + Nicotinamide adenine dinucleotide phosphate - reduced -> Butanal + Coenzyme A + Nicotinamide adenine dinucleotide phosphate  (cytosol)
   Genes: k141_68_1

6. Butyryl-coA reductase (NADH), EC 1.2.1.10, 1.2.1.57, 1.2.1.87
   Butanoyl-CoA + H+ + Nicotinamide adenine dinucleotide - reduced -> Butanal + Coenzyme A + Nicotinamide adenine dinucleotide  (cytosol)
   Genes: k141_68_1

7. R R  butanediol dehydrogenase, EC 1.1.1.4
   R R 2 3 Butanediol + Nicotinamide adenine dinucleotide <-> R Acetoin + H+ + Nicotinamide adenine dinucleotide - reduced  (cytosol)
   Genes: k141_54_194

8. Butyrate kinase, EC 2.7.2.7
   ATP + Butyrate (n-C4:0) <-> ADP + Butanoyl phosphate  (cytosol)

9. Phosphate butyryltransferase, EC 2.3.1.19
   Butanoyl-CoA + Phosphate <-> Butanoyl phosphate + Coenzyme A  (cytosol)
   Genes: k141_57_13

10. 3-Hydroxybutanoyl-CoA:NADP+ oxidoreductase, EC 1.1.1.157, 1.1.1.35
   Acetoacetyl-CoA + H+ + Nicotinamide adenine dinucleotide phosphate - reduced <-> (S)-3-Hydroxybutanoyl-CoA + Nicotinamide adenine dinucleotide phosphate  (cytosol)
   Genes: k141_70_70

11. HCO3 equilibration reaction, EC 4.2.1.1
   CO2 + H2O <-> H+ + Bicarbonate  (cytosol)
   Genes: k141_16_68 (can also be spontaneous)

12. HMGL_2
   Hydroxymethylglutaryl CoA -> Acetoacetate + Acetyl-CoA  (cytosol)
   Genes: k141_70_70

13. AAAN
   Acetaldehyde + Acetyl-CoA + H+ + Nicotinamide adenine dinucleotide - reduced <-> S-acetoin + Coenzyme A + Nicotinamide adenine dinucleotide  (cytosol)
   Genes: k141_28_97

Genes: k141_28_97, k141_68_1, k141_54_56, k141_54_194, k141_14_25, k141_70_70, k141_16_68, k141_57_13

Subsystem: Butanoate metabolism